AGORA2 Salmonella enterica subsp enterica serovar Enteritidis str CDC 2010K 1745: Galactose metabolism
Organism: Salmonella enterica subsp enterica serovar Enteritidis str CDC 2010K 1745
9 reactions and 10 genes.

- D-Galactonate → 2-Dehydro-3-deoxy-D-galactonate + Water in the cytosol. galactonate dehydratase (EC 4.2.1.6), encoded by SEEE1745_RS37335.
- 2-Dehydro-3-deoxy-D-galactonate + ATP → 2-Dehydro-3-deoxy-D-galactonate 6-phosphate + ADP + proton in the cytosol. 2-dehydro-3-deoxygalactonokinase (EC 2.7.1.58), encoded by SEEE1745_RS37325.
- 2-Dehydro-3-deoxy-D-galactonate 6-phosphate ⇌ Glyceraldehyde 3-phosphate + Pyruvate in the cytosol. 2-dehydro-3-deoxy-6-phosphogalactonate aldolase (EC 4.1.2.21), encoded by SEEE1745_RS37330.
- ATP + D-Galactose → ADP + D-galactopyranose 1-phosphate + proton in the cytosol. Galactokinase (EC 2.7.1.6), encoded by SEEE1745_RS39230.
- D-galactopyranose 1-phosphate + proton + UTP ⇌ Diphosphate + UDP-D-galactose(2-) in the cytosol. Galactose-1-Phosphate Uridylyltransferase (EC 2.7.7.10, 2.7.7.64), encoded by SEEE1745_RS39235.
- UDPglucose ⇌ UDP-D-galactose(2-) in the cytosol. UDPglucose 4-Epimerase (EC 5.1.3.2), encoded by SEEE1745_RS29425 or SEEE1745_RS39240.
- D-galactopyranose 1-phosphate + UDPglucose ⇌ D-Glucose 1-phosphate + UDP-D-galactose(2-) in the cytosol. UDPglucose-Hexose-1-Phosphate Uridylyltransferase (EC 2.7.7.12), no gene assigned.
- D-Glucose 1-phosphate + proton + UTP ⇌ Diphosphate + UDPglucose in the cytosol. UTP-Glucose-1-Phosphate Uridylyltransferase (EC 2.7.7.9), encoded by SEEE1745_RS46140 or SEEE1745_RS29380.
- Galactitol 1-phosphate + Nicotinamide adenine dinucleotide ⇌ proton + Nicotinamide adenine dinucleotide - reduced + D-Tagatose 6-phosphate in the cytosol. Galactitol-1-phosphate dehydrogenase (EC 1.1.1.251), encoded by SEEE1745_RS34245.

Genes: SEEE1745_RS37325, SEEE1745_RS37330, SEEE1745_RS37335, SEEE1745_RS39230, SEEE1745_RS39235, SEEE1745_RS46140, SEEE1745_RS29380, SEEE1745_RS34245, SEEE1745_RS29425, SEEE1745_RS39240